One subsystem of ModelinRefCondition_pgp183_6_9_12_c (bgoli/cbmpy-dev), a genome-scale metabolic model of an organism or community that the file does not name: 5 reactions.
The model file names no subsystems; reactions are grouped by the subsystem or pathway that their identifiers have in BiGG, VMH, KEGG or MetaCyc, so a group may be only a fragment of its pathway.

1. UDP-N-acetylglucosamine acyltransferase, EC 2.3.1.129
   (R)-3-Hydroxytetradecanoyl-[acyl-carrier protein] + UDP-N-acetyl-D-glucosamine <=> acyl carrier protein + UDP-3-O-(3-hydroxytetradecanoyl)-N-acetylglucosamine  (cytosol)

2. UDP-3-O-acetylglucosamine deacetylase, EC 3.5.1.108
   H2O + UDP-3-O-(3-hydroxytetradecanoyl)-N-acetylglucosamine => Acetate + UDP-3-O-(3-hydroxytetradecanoyl)-D-glucosamine  (cytosol)

3. UDP-3-O-(3-hydroxymyristoyl)glucosamine acyltransferase, EC 2.3.1.191
   (R)-3-Hydroxytetradecanoyl-[acyl-carrier protein] + UDP-3-O-(3-hydroxytetradecanoyl)-D-glucosamine => H+ + acyl carrier protein + UDP-2,3-bis(3-hydroxytetradecanoyl)glucosamine  (cytosol)

4. UDP-sugar hydrolase, EC 3.6.1.54
   H2O + UDP-2,3-bis(3-hydroxytetradecanoyl)glucosamine => 2 H+ + 2,3-Bis(3-hydroxytetradecanoyl)-beta-D-glucosaminyl 1-phosphate + UMP  (cytosol)

5. Lipid A disaccaride synthase, EC 2.4.1.182
   2,3-Bis(3-hydroxytetradecanoyl)-beta-D-glucosaminyl 1-phosphate + UDP-2,3-bis(3-hydroxytetradecanoyl)glucosamine => H+ + UDP + Lipid A Disaccharide  (cytosol)

Subsystem: Lipopolysaccharide Biosynthesis / Recycling